EMBL GEMs Lautropia mirabilis ATCC 51599: Transport
Organism: Lautropia mirabilis ATCC 51599
65 reactions and 68 genes.
The model file names no subsystems; reactions are grouped by the subsystem or pathway that their identifiers have in BiGG, VMH, KEGG or MetaCyc, so a group may be only a fragment of its pathway.

reaction | equation | compartment | EC | gene rule | PMID
2PGLYCt6: 2 Phosphoglycolate transport inout via proton symport | H+ [extracellular space] + 2-Phosphoglycolate [extracellular space] <-> 2-Phosphoglycolate [cytosol] + H+ [cytosol] | several | - | - | -
ABZtex: 4 aminobenzoate extracellular to cytosol | 4-Aminobenzoate [extracellular space] <-> 4-Aminobenzoate [cytosol] | several | - | - | -
ACTNabc: Acetoin transport via ABC system | ATP [cytosol] + H2O [cytosol] + R Acetoin [extracellular space] -> ADP [cytosol] + H+ [cytosol] + Phosphate [cytosol] + R Acetoin [cytosol] | several | - | - | -
ARBabc: L-arabinose transport via ABC system | ATP [cytosol] + H2O [cytosol] + L-Arabinose [extracellular space] -> ADP [cytosol] + L-Arabinose [cytosol] + H+ [cytosol] + Phosphate [cytosol] | several | 3.6.3.17 | WP_083799627.1 | -
BALAt2r: Beta Alanine transport in via proton symport | Beta-Alanine [extracellular space] + H+ [extracellular space] -> Beta-Alanine [cytosol] + H+ [cytosol] | several | - | EL249_RS11065 [WP_005672344_1] | -
CD2abc1: Cadmium transport out via ABC system | ATP [cytosol] + Cadmium [cytosol] + H2O [cytosol] -> ADP [cytosol] + H+ [cytosol] + Phosphate [cytosol] + Cadmium [extracellular space] | several | 3.6.3.46 | EL249_RS08545 [WP_005673100_1] | -
CD2t4: Cadminum transport out via antiport | Cadmium [cytosol] + H+ [extracellular space] + Potassium [extracellular space] -> H+ [cytosol] + Potassium [cytosol] + Cadmium [extracellular space] | several | - | EL249_RS06240 [WP_005673651_1] | -
CEL6abc: Oligo-cellulose (6) transport via ABC system | ATP [cytosol] + H2O [cytosol] + Cellulose (n=6 repeating units) [extracellular space] -> ADP [cytosol] + H+ [cytosol] + Phosphate [cytosol] + Cellulose (n=6 repeating units) [cytosol] | several | - | - | -
COAt | CoA [extracellular space] <-> CoA [cytosol] | several | - | - | -
COBALTt5: Cobalt (Co+2) transport via diffusion (extracellular to cytoplasm) | Co2+ [cytosol] <-> Co2+ [extracellular space] | several | - | EL249_RS01110 [WP_005674899_1] | -
Cut1: Copper export via ATPase | ATP [cytosol] + Cu2+ [cytosol] + H2O [cytosol] -> ADP [cytosol] + H+ [cytosol] + Phosphate [cytosol] + Cu2+ [extracellular space] | several | 3.6.3.4 | WP_083799642.1 | -
DACTt3: Diacetyl transport out via proton antiport | H+ [extracellular space] + Diacetyl [cytosol] -> H+ [cytosol] + Diacetyl [extracellular space] | several | - | - | -
DALAt2r: D-alanine transport via proton symport | D-Alanine [extracellular space] + H+ [extracellular space] <-> D-Alanine [cytosol] + H+ [cytosol] | several | - | EL249_RS01085 [WP_005674908_1] or WP_040531920.1 | -
DEXTRINt2: Dextrin transport in via proton symport | H+ [extracellular space] + Dextrin [extracellular space] -> H+ [cytosol] + Dextrin [cytosol] | several | - | - | -
DSERt2: D-serine transport via proton symport | H+ [extracellular space] + D-Serine [extracellular space] <-> H+ [cytosol] + D-Serine [cytosol] | several | - | EL249_RS01085 [WP_005674908_1] | -
FE2abc: Iron (II) transport via ABC system | ATP [cytosol] + H2O [cytosol] + Fe2+ [extracellular space] -> ADP [cytosol] + Fe2+ [cytosol] + H+ [cytosol] + Phosphate [cytosol] | several | - | era [WP_005672717_1] or ychF [WP_005674958_1] | -
FE3abc: Iron (III) transport via ABC system | ATP [cytosol] + H2O [cytosol] + Fe3+ [extracellular space] -> ADP [cytosol] + Fe3+ [cytosol] + H+ [cytosol] + Phosphate [cytosol] | several | 3.6.3.30 | (WP_005674175.1 and EL249_RS03970 [WP_005674207_1] and WP_083799569.1) or (WP_005674175.1 and EL249_RS01775 [WP_005674733_1] and WP_083799569.1) or (EL249_RS03970 [WP_005674207_1] and EL249_RS01770 [WP_005674734_1] and WP_083799569.1) or (EL249_RS01775 [WP_005674733_1] and EL249_RS01770 [WP_005674734_1] and WP_083799569.1) | -
FE3t: Ferric iron uptake, plasma membrane | Fe3+ [extracellular space] -> Fe3+ [cytosol] | several | - | efeU [WP_005672886_1] and efeO [WP_040529725_1] and WP_040530833.1 | -
FOLt: Folate transport via proton simport | H+ [extracellular space] + Folate [extracellular space] <-> H+ [cytosol] + Folate [cytosol] | several | - | - | -
FRUpts: D-fructose transport via PEP:Pyr PTS | Phosphoenolpyruvate [cytosol] + D-Fructose [extracellular space] -> D-Fructose 1-phosphate [cytosol] + Pyruvate [cytosol] | several | - | EL249_RS00810 [WP_005674973_1] or (EL249_RS02315 [WP_005674593_1] and ptsP [WP_005674595_1]) or (EL249_RS02265 [WP_005674606_1] and ptsP [WP_005674607_1] and EL249_RS00810 [WP_005674973_1]) | -
GALabc: D-galactose transport via ABC system | ATP [cytosol] + H2O [cytosol] + D-Galactose [extracellular space] -> ADP [cytosol] + D-Galactose [cytosol] + H+ [cytosol] + Phosphate [cytosol] | several | 3.6.3.17 | mglB [WP_005672551_1] and mglA [WP_040529667_1] and WP_040529668.1 | -
GALt2: D galactose transport in via proton symport | D-Galactose [extracellular space] + H+ [extracellular space] -> D-Galactose [cytosol] + H+ [cytosol] | several | - | EL249_RS02970 [WP_005674436_1] | -
GLCNt2r: D-gluconate transport via proton symport, reversible | D-Gluconate [extracellular space] + H+ [extracellular space] <-> D-Gluconate [cytosol] + H+ [cytosol] | several | - | EL249_RS05660 [WP_005673781_1] | -
GLNabc: L-glutamine transport via ABC system | ATP [cytosol] + H2O [cytosol] + L-Glutamine [extracellular space] -> ADP [cytosol] + L-Glutamine [cytosol] + H+ [cytosol] + Phosphate [cytosol] | several | 3.6.3.21 | EL249_RS08605 [WP_005673084_1] and WP_005673085.1 and EL249_RS08595 [WP_005673088_1] and EL249_RS08590 [WP_005673089_1] | -
GLUabc: L-glutamate transport via ABC system | ATP [cytosol] + H2O [cytosol] + L-Glutamate [extracellular space] -> ADP [cytosol] + L-Glutamate [cytosol] + H+ [cytosol] + Phosphate [cytosol] | several | 3.6.3.21 | EL249_RS02845 [WP_005674466_1] and EL249_RS09625 [WP_040530799_1] | -
GLUt2r: L glutamate transport via proton symport  reversible | L-Glutamate [extracellular space] + H+ [extracellular space] <-> L-Glutamate [cytosol] + H+ [cytosol] | several | - | gltS [WP_005672920_1] | -
GLUCAN2abc: Glucan transport via ATP transporter | ATP [cytosol] + H2O [cytosol] + Beta-1,3/1,4-glucan (Barley, n=6, Glc beta1->3,4 Glc) [extracellular space] -> ADP [cytosol] + H+ [cytosol] + Phosphate [cytosol] + Beta-1,3/1,4-glucan (Barley, n=6, Glc beta1->3,4 Glc) [cytosol] | several | - | - | -
GLUCANabc: Glucan transport via ATP transporter | ATP [cytosol] + H2O [cytosol] + Beta-1,3/1,4-glucan (Barley, n=4, Glc beta1->3,4 Glc) [extracellular space] -> ADP [cytosol] + H+ [cytosol] + Phosphate [cytosol] + Beta-1,3/1,4-glucan (Barley, n=4, Glc beta1->3,4 Glc) [cytosol] | several | - | - | -
GLUt4: Na+/glutamate symport | L-Glutamate [extracellular space] + Sodium [extracellular space] -> L-Glutamate [cytosol] + Sodium [cytosol] | several | - | gltS [WP_005672920_1] | -
GLY3Pt2: Glycerol 3 phosphate transport in via proton symport | Glycerol 3-phosphate [extracellular space] + H+ [extracellular space] -> Glycerol 3-phosphate [cytosol] + H+ [cytosol] | several | - | WP_040529821.1 | -
GLYBt2r: Glycine betaine transport via proton symport, reversible | Glycine betaine [extracellular space] + H+ [extracellular space] <-> Glycine betaine [cytosol] + H+ [cytosol] | several | - | WP_040532029.1 | -
GLYC3Pt6: Glycerol-3-phosphate : phosphate antiporter | Phosphate [cytosol] + Glycerol 3-phosphate [extracellular space] -> Glycerol 3-phosphate [cytosol] + Phosphate [extracellular space] | several | - | glpT [WP_005674339_1] or EL249_RS02320 [WP_005674592_1] | -
GLYCt1: Glycerol transport via uniport (facilitated diffusion) | Glycerol [extracellular space] -> Glycerol [cytosol] | several | - | EL249_RS07195 [WP_005673430_1] | -
HDCAt2pp: Hexadecanoate transport via proton symport | H+ [periplasm] + Hexadecanoate (n-C16:0) [periplasm] -> H+ [cytosol] + Hexadecanoate (n-C16:0) [cytosol] | several | - | EL249_RS08925 [WP_040530911_1] | -
HISt2r: L histidine reversible transport via proton symport | H+ [extracellular space] + L-Histidine [extracellular space] <-> H+ [cytosol] + L-Histidine [cytosol] | several | - | EL249_RS10020 [WP_005672681_1] | -
ILEt2r: L isoleucine reversible transport via proton symport | H+ [extracellular space] + L-Isoleucine [extracellular space] <-> H+ [cytosol] + L-Isoleucine [cytosol] | several | - | brnQ [WP_005675027_1] or (EL249_RS12130 [WP_005671951_1] and WP_083799427.1) | -
INSTt2: Inositol transport in via proton symport | H+ [extracellular space] + Myo-Inositol [extracellular space] <-> H+ [cytosol] + Myo-Inositol [cytosol] | several | - | - | -
LEUt2r: L leucine reversible transport via proton symport | H+ [extracellular space] + L-Leucine [extracellular space] <-> H+ [cytosol] + L-Leucine [cytosol] | several | - | brnQ [WP_005675027_1] or (EL249_RS12130 [WP_005671951_1] and WP_083799427.1) | -
LMN2abc: Laminoribiose transport via ABC-transporter | ATP [cytosol] + H2O [cytosol] + Laminaribiose [extracellular space] -> ADP [cytosol] + H+ [cytosol] + Phosphate [cytosol] + Laminaribiose [cytosol] | several | - | - | -
MALt10: Malate HNa lactate antiporter | L-Lactate [cytosol] + Sodium [cytosol] + 2 H+ [extracellular space] + L-Malate [extracellular space] -> 2 H+ [cytosol] + L-Malate [cytosol] + L-Lactate [extracellular space] + Sodium [extracellular space] | several | - | nhaC [WP_005673340_1] | -
MALtpp: Malate transport via diffusion (periplasm to cytosol) | H+ [periplasm] + L-Malate [periplasm] <-> H+ [cytosol] + L-Malate [cytosol] | several | - | - | -
METabc: L-methionine transport via ABC system | ATP [cytosol] + H2O [cytosol] + L-Methionine [extracellular space] -> ADP [cytosol] + H+ [cytosol] + L-Methionine [cytosol] + Phosphate [cytosol] | several | - | EL249_RS10175 [WP_005672629_1] and EL249_RS10170 [WP_005672631_1] and EL249_RS01115 [WP_005674898_1] | -
MGt5: Magnesium transport in/out via permease (no H+) | Magnesium [extracellular space] -> Magnesium [cytosol] | several | - | EL249_RS01110 [WP_005674899_1] or WP_083799628.1 | -
MOBDabc: Molybdate transport via ABC system | ATP [cytosol] + H2O [cytosol] + Molybdate [extracellular space] -> ADP [cytosol] + H+ [cytosol] + Molybdate [cytosol] + Phosphate [cytosol] | several | 3.6.3.29 | (EL249_RS05600 [WP_005673801_1] and WP_005674104.1 and modB [WP_005674105_1] and WP_005674110.1) or (WP_005674104.1 and modB [WP_005674105_1] and EL249_RS04350 [WP_005674106_1] and WP_005674110.1) | -
NADHNQR: NADH: quinone oxidoreductas, NQR-type | 4 H+ [cytosol] + Sodium [cytosol] + NADH [cytosol] + Ubiquinone-8 [cytosol] -> NAD+ [cytosol] + Ubiquinol-8 [cytosol] + 3 H+ [periplasm] + Sodium [periplasm] | several | - | nqrF [WP_005672090_1] and nqrE [WP_005672092_1] and EL249_RS11760 [WP_005672094_1] and EL249_RS11755 [WP_005672096_1] and EL249_RS11750 [WP_005672097_1] and EL249_RS11745 [WP_005672099_1] | -
NIabc: Nickel transport via ABC system | ATP [cytosol] + H2O [cytosol] + Nickel [extracellular space] -> ADP [cytosol] + H+ [cytosol] + Nickel [cytosol] + Phosphate [cytosol] | several | 3.6.3.24 | - | -
OAO5t3pp: O-antigen unit (O5) translocase | H+ [periplasm] + Undecaprenyl diphosphate galactose-rhamnose-mannose-abequose-acetyl [cytosol] -> H+ [cytosol] + Undecaprenyl diphosphate galactose-rhamnose-mannose-abequose-acetyl [periplasm] | several | - | - | -
OAO5t3ex: O-antigen unit (O5) translocase | Undecaprenyl diphosphate galactose-rhamnose-mannose-abequose-acetyl [periplasm] -> Undecaprenyl diphosphate galactose-rhamnose-mannose-abequose-acetyl [extracellular space] | several | - | - | -
OCDCAt2pp: Octadecanoate transport via proton symport | H+ [periplasm] + Octadecanoate (n-C18:0) [periplasm] -> H+ [cytosol] + Octadecanoate (n-C18:0) [cytosol] | several | - | WP_083799648.1 | -
OCDCEAt2pp: Octadecenoate transport via proton symport | H+ [periplasm] + Octadecenoate (n-C18:1) [periplasm] -> H+ [cytosol] + Octadecenoate (n-C18:1) [cytosol] | several | - | WP_083799648.1 | -
PHEt2r: L phenylalanine reversible transport via proton symport | H+ [extracellular space] + L-Phenylalanine [extracellular space] <-> H+ [cytosol] + L-Phenylalanine [cytosol] | several | - | - | -
SKMt2 | H+ [extracellular space] + Shikimate [extracellular space] <-> H+ [cytosol] + Shikimate [cytosol] | several | - | EL249_RS02730 [WP_005674492_1] | -
SO4t2: Sulfate transport in via proton symport | H+ [extracellular space] + Sulfate [extracellular space] -> H+ [cytosol] + Sulfate [cytosol] | several | - | EL249_RS07225 [WP_005673422_1] | -
St: Sulfur diffusion | Sulfur [extracellular space] <-> Sulfur [cytosol] | several | - | none (spontaneous) | -
SULabc: Sulfate transport via ABC system | ATP [cytosol] + H2O [cytosol] + Sulfate [extracellular space] -> ADP [cytosol] + H+ [cytosol] + Phosphate [cytosol] + Sulfate [cytosol] | several | 3.6.3.25 | (EL249_RS10140 [WP_005672640_1] and cysT [WP_005672641_1] and cysP [WP_005672643_1] and WP_005674982.1) or (EL249_RS05600 [WP_005673801_1] and WP_005674104.1 and modB [WP_005674105_1] and WP_005674110.1) or (WP_005674104.1 and modB [WP_005674105_1] and EL249_RS04350 [WP_005674106_1] and WP_005674110.1) | -
THMt6: Thymine transport inout via proton symport | H+ [extracellular space] + Thymine [extracellular space] <-> H+ [cytosol] + Thymine [cytosol] | several | - | - | -
TREpts: Trehalose transport via PEP:Pyr PTS | Phosphoenolpyruvate [cytosol] + Trehalose [extracellular space] -> Pyruvate [cytosol] + Alpha,alpha'-Trehalose 6-phosphate [cytosol] | several | 2.7.1.69 | - | -
TSULabc: Thiosulfate transport via ABC system | ATP [cytosol] + H2O [cytosol] + Thiosulfate [extracellular space] -> ADP [cytosol] + H+ [cytosol] + Phosphate [cytosol] + Thiosulfate [cytosol] | several | 3.6.3.25 | (EL249_RS10140 [WP_005672640_1] and cysT [WP_005672641_1] and cysP [WP_005672643_1] and WP_005674982.1) or (EL249_RS05600 [WP_005673801_1] and WP_005674104.1 and modB [WP_005674105_1] and WP_005674110.1) or (WP_005674104.1 and modB [WP_005674105_1] and EL249_RS04350 [WP_005674106_1] and WP_005674110.1) | -
URAt2: Uracil transport in via proton symport | H+ [extracellular space] + Uracil [extracellular space] -> H+ [cytosol] + Uracil [cytosol] | several | - | EL249_RS11215 [WP_005672288_1] | -
VALt2r: L valine reversible transport via proton symport | H+ [extracellular space] + L-Valine [extracellular space] <-> H+ [cytosol] + L-Valine [cytosol] | several | - | brnQ [WP_005675027_1] or (EL249_RS12130 [WP_005671951_1] and WP_083799427.1) | -
XYL3abc: Xylotriose ABC transport | ATP [cytosol] + H2O [cytosol] + Xylotriose [extracellular space] -> ADP [cytosol] + H+ [cytosol] + Phosphate [cytosol] + Xylotriose [cytosol] | several | - | - | -
XYLANabc: Oligo-xylan ABC transport | ATP [cytosol] + H2O [cytosol] + Xylan (4 backbone units, 1 glcur side chain) [extracellular space] -> ADP [cytosol] + H+ [cytosol] + Phosphate [cytosol] + Xylan (4 backbone units, 1 glcur side chain) [cytosol] | several | - | - | -
XYLBabc: Xylobiose ABC transport | ATP [cytosol] + H2O [cytosol] + Xylobiose [extracellular space] -> ADP [cytosol] + H+ [cytosol] + Phosphate [cytosol] + Xylobiose [cytosol] | several | - | - | -
CITt15: Citrate transport in via Zn complex | Citrate [extracellular space] + H+ [extracellular space] + Zinc [extracellular space] -> Citrate [cytosol] + H+ [cytosol] + Zinc [cytosol] | several | - | - | -
ZN2t4: Zinc transport out via antiport | Zinc [cytosol] + H+ [extracellular space] + Potassium [extracellular space] -> H+ [cytosol] + Potassium [cytosol] + Zinc [extracellular space] | several | - | EL249_RS06240 [WP_005673651_1] | -